One subsystem of faecalibacterium_taiwanense (brovolia/bacmodel), a genome-scale metabolic model of Faecalibacterium taiwanense: 5 reactions and 3 genes.

reaction | equation | compartment | EC | gene rule | PMID
L-Threonine:NAD+ oxidoreductase | NAD + L-Threonine → H+ + NADH + L-2-Amino-acetoacetate | cytosol | 1.1.1.103 | scaffold1_size448814_174 or scaffold4_size319973_185 | -
Tyramine:oxygen oxidoreductase(deaminating)(flavin-containing) | H2O + O2 + Tyramine → H2O2 + NH3 + 4-Hydroxyphenylacetaldehyde | cytosol | 1.4.3.4 | scaffold2_size492260_229 | -
Aminoacetone:oxygen oxidoreductase(deaminating)(flavin-containing) | H2O + O2 + Aminoacetone → H2O2 + NH3 + 2-Oxopropanal | cytosol | 1.4.3.4 | scaffold2_size492260_229 | -
Phenethylamine:oxygen oxidoreductase (deaminating) | H2O + O2 + Phenethylamine → H2O2 + NH3 + alpha-Tolualdehyde | cytosol | 1.4.3.4 | scaffold2_size492260_229 | -
4-(2-Aminoethyl)-1,2-benzenediol:oxygen oxidoreductase(deaminating)(flavin-containing) | H2O + O2 + Dopamine → H2O2 + NH3 + Protocatechuatealdehyde | cytosol | 1.4.3.4 | scaffold2_size492260_229 | -

Subsystem: L-threonine degradation III (to methylglyoxal)